Nucleotide interconversion in Pseudomonas aeruginosa CI27
Subsystem of AGORA2 Pseudomonas aeruginosa CI27, a genome-scale metabolic model of Pseudomonas aeruginosa CI27, version 2.01. It holds 75 reactions and 58 genes.
Reactions are grouped by the subsystem they have in other AGORA2 strains.

- AMP + ATP ⇌ 2 ADP in the cytoplasm. Adenylate Kinase (EC 2.7.4.3), encoded by 1163396.3.1381_17.peg.
- AMP + GTP ⇌ ADP + GDP in the cytoplasm. Adentylate Kinase (GTP) (EC 2.7.4.10, 2.7.4.4), encoded by 1163396.3.1381_17.peg.
- ATP → 3,5-cyclic AMP(1-) + Diphosphate in the cytoplasm. Adenylate Cyclase (EC 4.6.1.1), encoded by WP_003141975.1 or PACI27_RS09495 or PACI27_RS06590 or PACI27_RS29790 or PACI27_RS29470 or WP_003138426.1 or PACI27_RS06590 or PACI27_RS29790 or PACI27_RS09495 or WP_003141975.1 or PACI27_RS29470 or WP_003138426.1.
- 3,5-cyclic AMP(1-) + Water → AMP + proton in the cytoplasm. 3, 5-Cyclic-Nucleotide Phosphodiesterase (EC 3.1.4.17, 3.1.4.53), encoded by PACI27_RS28240.
- ADPribose + Water → AMP + 2 proton + alpha-D-Ribose 5-phosphate in the cytoplasm. ADPribose Diphosphatase (EC 3.6.1.13), encoded by PACI27_RS28250 or PACI27_RS11830.
- L-aspartate + GTP + IMP → N6-(1,2-Dicarboxyethyl)-AMP + GDP + 2 proton + hydrogenphosphate in the cytoplasm. Adenylosuccinate Synthase (EC 6.3.4.4), encoded by 1163396.3.5594.peg.
- AMP + Water → Adenine + alpha-D-Ribose 5-phosphate in the cytoplasm. AMP nucleosidase (EC 3.2.2.4), encoded by PACI27_RS05215 or WP_003093138.1.
- Adenosine + hydrogenphosphate ⇌ Adenine + alpha-D-Ribose 1-phosphate in the cytoplasm. Purine-Nucleoside Phosphorylase (Adenosine) (EC 2.4.2.1), encoded by PACI27_RS01515.
- hydrogenphosphate + xanthosine ⇌ alpha-D-Ribose 1-phosphate + Xanthine in the cytoplasm. Purine-Nucleoside Phosphorylase (Xanthosine) (EC 2.4.2.-, 2.4.2.1), encoded by PACI27_RS01515.
- P(1),P(4)-bis(5-adenosyl) tetraphosphate(4-) + Water → 2 ADP + 2 proton in the cytoplasm. Ap4A hydrolase (EC 3.6.1.41), encoded by PACI27_RS03170.
- Water + adenosine 3,5-bismonophosphate(4-) → AMP + hydrogenphosphate in the cytoplasm. 3, 5-Bisphosphate Nucleotidase (EC 3.1.3.7, 3.1.3.97), encoded by PACI27_RS29295.
- 3,5-Cyclic nucleotide + Water ⇌ Nucleoside 5-phosphate in the cytoplasm. 3,5-Cyclic-nucleotide 5-nucleotidohydrolase, encoded by PACI27_RS28240.
- ATP + CMP ⇌ ADP + CDP in the cytoplasm. Cytidylate Kinase (CMP) (EC 2.7.4.14, 2.7.4.25), encoded by WP_003106707.1 or PACI27_RS09770.
- AMP + CTP ⇌ ADP + CDP in the cytoplasm. adenylate kinase (CTP), encoded by 1163396.3.1381_17.peg.
- ATP + CDP ⇌ ADP + CTP in the cytoplasm. Nucleoside-Diphosphate Kinase (ATP:CDP) (EC 2.7.4.6), encoded by PACI27_RS06105 or WP_003092811.1.
- CTP + Water + proton → Ammonium + UTP in the cytoplasm. dCTP deaminase (EC 3.5.4.13), encoded by WP_003092017.1 or PACI27_RS07935.
- ATP + Ammonium + UTP → ADP + CTP + 2 proton + hydrogenphosphate in the cytoplasm. CTP Synthase (NH3) (EC 6.3.4.2), encoded by PACI27_RS07080 or PACI27_RS07655 or WP_003092065.1.
- CTP + Reduced thioredoxin → dCTP + Water + Oxidized thioredoxin in the cytoplasm. ribonucleoside-triphosphate reductase (CTP) (EC 1.17.4.2), encoded by PACI27_RS16495.
- AMP + dCTP ⇌ ADP + dCDP in the cytoplasm. adenylate kinase (dCTP), encoded by 1163396.3.1381_17.peg.
- ATP + dCMP ⇌ ADP + dCDP in the cytoplasm. Cytidylate Kinase (dCMP) (EC 2.7.4.13, 2.7.4.14, 2.7.4.25), encoded by PACI27_RS09770 or WP_003106707.1.
- ATP + dCDP ⇌ ADP + dCTP in the cytoplasm. Nucleoside-Diphosphate Kinase (ATP:dCDP) (EC 2.7.4.6), encoded by PACI27_RS06105 or WP_003092811.1.
- dCTP + Water + proton → dUTP + Ammonium in the cytoplasm. dCTP deaminase (EC 3.5.4.13), encoded by WP_003092017.1 or PACI27_RS07935.
- AMP + dUTP ⇌ ADP + dUDP in the cytoplasm. adenylate kinase (dUTP), encoded by 1163396.3.1381_17.peg.
- ATP + dUDP ⇌ ADP + dUTP in the cytoplasm. Nucleoside-Diphosphate Kinase (ATP:dUDP) (EC 2.7.4.6), encoded by PACI27_RS06105 or WP_003092811.1.
- ATP + dUMP ⇌ ADP + dUDP in the cytoplasm. ATP:dUMP Phosphotransferase (EC 3.2.1.18), encoded by PACI27_RS30105 or PACI27_RS08495 or WP_003098317.1.
- ATP + UDP ⇌ ADP + UTP in the cytoplasm. Nucleoside-Diphosphate Kinase (ATP:UDP) (EC 2.7.4.6), encoded by 1163396.3.1229_16.peg.
- Reduced thioredoxin + UTP → dUTP + Water + Oxidized thioredoxin in the cytoplasm. ribonucleoside-triphosphate reductase (UTP) (EC 1.17.4.2), encoded by PACI27_RS16495.
- AMP + UTP ⇌ ADP + UDP in the cytoplasm. Uridine triphosphate:AMP phosphotransferase (EC 2.7.4.10), encoded by 1163396.3.1381_17.peg.
- CDP + Reduced thioredoxin → dCDP + Water + Oxidized thioredoxin in the cytoplasm. Ribonucleoside-Diphosphate Reductase (CDP) (EC 1.17.4.1), encoded by PACI27_RS20700 or PACI27_RS20695.
- ATP + dGMP ⇌ ADP + dGDP in the cytoplasm. Deoxyguanylate Kinase (dGMP:ATP) (EC 2.7.4.12, 2.7.4.13, 2.7.4.8), encoded by WP_003098317.1 or PACI27_RS30105 or PACI27_RS08495 or WP_003098317.1 or PACI27_RS30105 or PACI27_RS08495.
- AMP + dGTP ⇌ ADP + dGDP in the cytoplasm. adenylate kinase (dGTP), encoded by 1163396.3.1381_17.peg.
- ATP + dGDP ⇌ ADP + dGTP in the cytoplasm. Nucleoside-Diphosphate Kinase (ATP:dGDP) (EC 2.7.4.6), encoded by PACI27_RS06105 or WP_003092811.1.
- dGTP + Water → Deoxyguanosine + triphosphate(5-) in the cytoplasm. Nucleoside triphosphate tripolyhydrolase (EC 3.1.5.1), encoded by WP_003091265.1.
- AMP + triphosphate(5-) ⇌ ADP + Diphosphate in the cytoplasm. adenylate kinase (Inorganic triphosphate) (EC 2.7.4.3), encoded by WP_003092485.1 or PACI27_RS06835.
- Deoxyuridine + hydrogenphosphate ⇌ 2-Deoxy-D-ribose 1-phosphate + uracil in the cytoplasm. Deoxyuridine Phosphorylase (EC 2.4.2.1, 2.4.2.2, 2.4.2.3, 2.4.2.4), encoded by PACI27_RS01515.
- GTP + 3 Water ⇌ 2-Amino-5-formylamino-6-(5-phosphoribosylamino)pyrimidin-4(3H)-one + proton + 2 hydrogenphosphate in the cytoplasm. GTP 8,9-hydrolase (phosphate-forming), encoded by WP_003137026.1.
- Water + IMP + Nicotinamide adenine dinucleotide → proton + Nicotinamide adenine dinucleotide - reduced + Xanthosine 5-phosphate in the cytoplasm. IMP Dehydrogenase (EC 1.1.1.205), encoded by 1163396.3.1270_19.peg.
- ATP + L-glutamine + Water + Xanthosine 5-phosphate → AMP + L-glutamate + GMP + 2 proton + Diphosphate in the cytoplasm. GMP Synthase (EC 6.3.5.2), encoded by 1163396.3.1269_17.peg.
- ATP + GMP ⇌ ADP + GDP in the cytoplasm. Guanylate Kinase (GMP:ATP) (EC 2.7.4.8), encoded by PACI27_RS08495 or PACI27_RS30105 or WP_003098317.1 or PACI27_RS08495 or PACI27_RS30105 or WP_003098317.1.
- dATP + GMP ⇌ dADP + GDP in the cytoplasm. guanylate kinase (GMPdATP) (EC 2.7.4.8), encoded by PACI27_RS08495 or PACI27_RS30105 or WP_003098317.1.
- AMP + dATP ⇌ ADP + dADP in the cytoplasm. adenylate kinase (dATP), encoded by 1163396.3.1381_17.peg.
- ATP + dADP ⇌ ADP + dATP in the cytoplasm. Nucleoside-Diphosphate Kinase (ATP:dADP) (EC 2.7.4.6), encoded by PACI27_RS06105 or WP_003092811.1.
- ATP + dAMP(2-) ⇌ ADP + dADP in the cytoplasm. ATP:AMP Phosphotransferase Ec:2.7.4.11, encoded by PACI27_RS06835 or WP_003092485.1.
- GMP + Water → Guanosine + hydrogenphosphate in the cytoplasm. 5-Nucleotidase (GMP) (EC 3.1.3.5), encoded by WP_003106611.1.
- Guanosine + Water → Guanine + D-ribose in the cytoplasm. Guanosine ribohydrolase (EC 3.2.2.1), encoded by PACI27_RS00545.
- Guanosine + Water + proton ⇌ Ammonium + xanthosine in the cytoplasm. Guanosine Aminohydrolase (EC 3.5.4.15), encoded by PACI27_RS28730 or WP_003141818.1.
- Water + xanthosine → D-ribose + Xanthine in the cytoplasm. Xanthosine hydrolase (EC 3.2.2.8), encoded by PACI27_RS00545.
- Water + Xanthosine 5-phosphate → hydrogenphosphate + xanthosine in the cytoplasm. 5-Nucleotidase (XMP) (EC 3.1.3.5), encoded by WP_003106611.1.
- Water + Inosine → Hypoxanthine + D-ribose in the cytoplasm. Inosine hydrolase (EC 3.2.2.8), encoded by PACI27_RS00545.
- Water + Hypoxanthine + Nicotinamide adenine dinucleotide → proton + Nicotinamide adenine dinucleotide - reduced + Xanthine in the cytoplasm. hypoxanthine dehydrogenase (EC 1.17.1.4), encoded by PACI27_RS16435 or PACI27_RS18780 or PACI27_RS18775 or PACI27_RS18775.
- ATP + GDP ⇌ ADP + GTP in the cytoplasm. Nucleoside-Diphosphate Kinase (ATP:GDP) (EC 2.7.4.6), encoded by PACI27_RS06105 or WP_003092811.1.
- ATP + dIDP ⇌ ADP + dITP(4-) in the cytoplasm. Nucleoside-Diphosphate Kinase (ATP:DIDP) (EC 2.7.4.6), encoded by WP_003092811.1.
- ATP + Nucleoside phosphate ⇌ ADP + Nucleoside diphosphate in the cytoplasm. ATP:nucleoside-phosphate phosphotransferase, encoded by PACI27_RS08495 or PACI27_RS30105 or WP_003098317.1.
- dAMP(2-) + Water → 2-deoxyadenosine + hydrogenphosphate in the cytoplasm. 5-Nucleotidase (dAMP) (EC 3.1.3.5, 3.1.3.89), encoded by WP_003106611.1.
- 2-deoxyadenosine + Water + proton → Deoxyinosine + Ammonium in the cytoplasm. Deoxyadenosine Deaminase (EC 3.5.4.4), encoded by WP_003083850.1 or PACI27_RS00575.
- AMP + Water → Adenosine + hydrogenphosphate in the cytoplasm. 5-Nucleotidase (AMP) (EC 3.1.3.5), encoded by WP_003106611.1.
- Adenosine + ATP → ADP + AMP + proton in the cytoplasm. Adenosine Kinase (EC 2.7.1.20, 2.7.1.74), encoded by PACI27_RS25395 or WP_003094654.1.
- dGMP + Water → Deoxyguanosine + hydrogenphosphate in the cytoplasm. 5-Nucleotidase (dGMP) (EC 3.1.3.5, 3.1.3.89), encoded by WP_003106611.1.
- 3,5-cyclic GMP(1-) + Water → GMP + proton in the cytoplasm. 3, 5-Cyclic-Nucleotide Phosphodiesterase (EC 3.1.4.17, 3.1.4.35), encoded by PACI27_RS28240.
- Water + Guanosine 3,5-bis(diphosphate) → GDP + Diphosphate in the cytoplasm. guanosine-3,5-bis(diphosphate) 3-diphosphatase (EC 3.1.7.2), encoded by WP_003096603.1 or PACI27_RS22280 or PACI27_RS30115.
- ATP + Pseudouridine ⇌ ADP + proton + Pseudouridine 5-phosphate in the cytoplasm. ATP:pseudouridine 5-phosphotransferase, encoded by PACI27_RS16805.
- ADP + Reduced thioredoxin → dADP + Water + Oxidized thioredoxin in the cytoplasm. Ribonucleoside-Diphosphate Reductase (ADP) (EC 1.17.4.1), encoded by PACI27_RS20700 or PACI27_RS20695.
- GDP + Reduced thioredoxin → dGDP + Water + Oxidized thioredoxin in the cytoplasm. Ribonucleoside-Diphosphate Reductase (GDP) (EC 1.17.4.1), encoded by PACI27_RS20700 or PACI27_RS20695.
- Reduced thioredoxin + UDP → dUDP + Water + Oxidized thioredoxin in the cytoplasm. Ribonucleoside-Diphosphate Reductase (UDP) (EC 1.17.4.1), encoded by PACI27_RS20700 or PACI27_RS20695.
- ATP + Reduced thioredoxin → dATP + Water + Oxidized thioredoxin in the cytoplasm. ribonucleoside-triphosphate reductase (ATP) (EC 1.17.4.2), encoded by PACI27_RS16495.
- GTP + Reduced thioredoxin → dGTP + Water + Oxidized thioredoxin in the cytoplasm. ribonucleoside-triphosphate reductase (GTP) (EC 1.17.4.2), encoded by PACI27_RS16495.
- ATP + proton + sulfate → 5-adenylyl sulfate(2-) + Diphosphate in the cytoplasm. Sulfate Adenylyltransferase (EC 2.7.7.4), encoded by 1163396.3.4969_9.peg or 1163396.3.4970_10.peg.
- 5-adenylyl sulfate(2-) + ATP → ADP + proton + Phosphoadenosine phosphosulfate in the cytoplasm. Adenylyl-Sulfate Kinase (EC 2.7.1.25), encoded by 1163396.3.4969_9.peg.
- dUMP + 5,10-Methylenetetrahydrofolate → 7,8-Dihydrofolate + dTMP in the cytoplasm. Thymidylate Synthase (EC 2.1.1.45), encoded by 1163396.3.338_20.peg.
- ATP + dTMP → ADP + dTDP in the cytoplasm. DTMP Kinase (EC 2.7.4.12, 2.7.4.13, 2.7.4.9), encoded by WP_003138599.1 or PACI27_RS10770.
- AMP + dTTP ⇌ ADP + dTDP in the cytoplasm. adenylate kinase (dTTP), encoded by 1163396.3.1381_17.peg.
- ATP + dTDP ⇌ ADP + dTTP in the cytoplasm. Nucleoside-Diphosphate Kinase (ATP:dTDP) (EC 2.7.4.6), encoded by PACI27_RS06105 or WP_003092811.1.
- ATP + UMP ⇌ ADP + UDP in the cytoplasm. UMP Kinase (EC 2.7.4.14, 2.7.4.22, 2.7.4.4), encoded by WP_003092485.1 or PACI27_RS06835 or WP_003098317.1 or PACI27_RS30105 or PACI27_RS08495.
- Cytidine + ITP(3-) → CMP + proton + IDP(3-) in the cytoplasm. ITPcytidine 5-phosphotransferase (EC 2.7.4.14), encoded by PACI27_RS09770 or WP_003106707.1.
- ATP + IDP(3-) ⇌ ADP + ITP(3-) in the cytoplasm. Nucleoside-Diphosphate Kinase (ATP:IDP) (EC 2.7.4.6), encoded by PACI27_RS06105 or WP_003092811.1.